One subsystem of Lactobacillus plantarum strain RI-165 (Tjmoutinho/Lactobacillus), a genome-scale metabolic model of Lactiplantibacillus plantarum: 4 reactions and 1 gene.
The model file names no subsystems; reactions are grouped by the subsystem or pathway that their identifiers have in BiGG, VMH, KEGG or MetaCyc, so a group may be only a fragment of its pathway.

- S-Adenosyl-L-methionine + Cycloartenol ⇌ S-Adenosyl-homocysteine + H+ + 24-Methylenecycloartanol in the cytosol. rxn07312 (EC 2.1.1.41), encoded by 1590_._357_._peg_._2555.
- S-Adenosyl-L-methionine + Zymosterol ⇌ S-Adenosyl-homocysteine + H+ + Fecosterol in the cytosol. S-Adenosyl-L-methionine:zymosterol C-methyltransferase (EC 2.1.1.41), encoded by 1590_._357_._peg_._2555.
- Lanosterol → Squalene 2,3-oxide in the cytosol. (S)-2,3-Epoxysqualene mutase (cyclizing, lanosterol-forming) (EC 5.4.99.7), no gene assigned.
- H2O + NADP + Squalene 2,3-oxide → NADPH + O2 + H+ + Supraene in the cytosol. squalene,NADPH:oxygen oxidoreductase (2,3-epoxidizing) (EC 1.14.13.132, 1.14.99.7), no gene assigned.

Subsystem: Steroid biosynthesis